One subsystem of Lactobacillus plantarum strain P14 (Tjmoutinho/Lactobacillus), a genome-scale metabolic model of Lactiplantibacillus plantarum: 16 reactions and 16 genes.
The model file names no subsystems; reactions are grouped by the subsystem or pathway that their identifiers have in BiGG, VMH, KEGG or MetaCyc, so a group may be only a fragment of its pathway.

- ATP + Shikimate ⇌ ADP + H+ + 3-phosphoshikimate in the cytosol. ATP:shikimate 3-phosphotransferase (EC 2.7.1.71), encoded by 1590_._351_._peg_._655.
- Phosphoenolpyruvate + 3-phosphoshikimate → Phosphate + 5-O--1-Carboxyvinyl-3-phosphoshikimate in the cytosol. Phosphoenolpyruvate:3-phosphoshikimate 5-O-(1-carboxyvinyl)-transferase (EC 2.5.1.19), no gene assigned.
- 5-O--1-Carboxyvinyl-3-phosphoshikimate → Phosphate + Chorismate in the cytosol. 5-O-(1-Carboxyvinyl)-3-phosphoshikimate phosphate-lyase (chorismate-forming) (EC 4.2.3.5), encoded by 1590_._351_._peg_._659.
- L-Glutamine + Chorismate → Pyruvate + L-Glutamate + H+ + Anthranilate in the cytosol. Chorismate pyruvate-lyase (amino-accepting) (EC 4.1.3.27), encoded by 1590_._351_._peg_._325.
- Anthranilate + PRPP → PPi + H+ + N-5-phosphoribosyl-anthranilate in the cytosol. N-(5-Phospho-D-ribosyl)anthranilate:pyrophosphate phosphoribosyl-transferase (EC 2.4.2.18), encoded by 1590_._351_._peg_._327.
- N-5-phosphoribosyl-anthranilate ⇌ 1-(2-carboxyphenylamino)-1-deoxyribulose 5-phosphate in the cytosol. N-(5-Phospho-beta-D-ribosyl)anthranilate ketol-isomerase (EC 5.3.1.24), encoded by 1590_._351_._peg_._329.
- H+ + 1-(2-carboxyphenylamino)-1-deoxyribulose 5-phosphate → H2O + CO2 + Indoleglycerol phosphate in the cytosol. 1-(2-Carboxyphenylamino)-1-deoxy-D-ribulose-5-phosphate carboxy-lyase(cyclizing) (EC 4.1.1.48), encoded by 1590_._351_._peg_._328.
- Indoleglycerol phosphate ⇌ Glyceraldehyde3-phosphate + indol in the cytosol. (1S,2R)-1-C-(indol-3-yl)glycerol 3-phosphate D-glyceraldehyde-3-phosphate-lyase (EC 4.1.2.8, 4.2.1.20), encoded by (1590_._351_._peg_._330 or 1590_._351_._peg_._331) and 1590_._351_._peg_._332.
- L-Serine + indol → H2O + L-Tryptophan in the cytosol. L-serine hydro-lyase (adding indole; L-tryptophan-forming) (EC 4.2.1.122, 4.2.1.20), encoded by (1590_._351_._peg_._330 or 1590_._351_._peg_._331) and 1590_._351_._peg_._332.
- NH3 + Chorismate → H2O + Pyruvate + H+ + Anthranilate in the cytosol. chorismate pyruvate-lyase (amino-accepting; anthranilate-forming) (EC 4.1.3.27), encoded by 1590_._351_._peg_._325.
- NAD + Prephenate → NADH + CO2 + p-hydroxyphenylpyruvate in the cytosol. Prephenate:NAD+ oxidoreductase(decarboxylating) (EC 1.3.1.12), encoded by 1590_._351_._peg_._656.
- NADP + Prephenate → NADPH + CO2 + p-hydroxyphenylpyruvate in the cytosol. Prephenate:NADP+ oxidoreductase(decarboxylating) (EC 1.3.1.13), encoded by 1590_._351_._peg_._656.
- NADP + Shikimate ⇌ NADPH + H+ + 3-Dehydroshikimate in the cytosol. Shikimate:NADP+ 3-oxidoreductase (EC 1.1.1.25, 1.1.1.282), encoded by 1590_._351_._peg_._1363 or 1590_._351_._peg_._1366 or 1590_._351_._peg_._1367.
- H2O + Phosphoenolpyruvate + D-Erythrose4-phosphate → Phosphate + DAHP in the cytosol. Phosphoenolpyruvate:D-erythrose-4-phosphate C-(1-carboxyvinyl)transferase (phosphate hydrolysing, 2-carboxy-2-oxoethyl-forming) (EC 2.5.1.54, 4.1.2.15), encoded by 1590_._351_._peg_._2573.
- DAHP → Phosphate + 5-Dehydroquinate in the cytosol. 2-Dehydro-3-deoxy-D-arabino-heptonate 7-phosphate phosphate-lyase (cyclyzing) (EC 4.2.3.4), encoded by 1590_._351_._peg_._2574.
- 5-Dehydroquinate → H2O + 3-Dehydroshikimate in the cytosol. 3-Dehydroquinate hydro-lyase (EC 4.2.1.10), encoded by 1590_._351_._peg_._1362.

Subsystem: Phenylalanine, tyrosine and tryptophan biosynthesis